GCA_003479805.1 (dienerlab/2026_strain_course): pyrimidine deoxyribonucleotides de novo biosynthesis III
Organism: an organism or community that the file does not name
33 reactions and 5 genes.

- H2O + ATP -> Phosphate + H+ + ADP in the cytosol. ATP phosphohydrolase (protein-secreting) (EC 7.1.2.2), encoded by QUHV01000017_1_19 or QUHV01000012_1_11.
- H2O + NAD -> 2 H+ + AMP + Nicotinamide ribonucleotide in the cytosol. NAD+ phosphohydrolase (EC 3.6.1.23, 3.6.1.9), encoded by QUHV01000002_1_37.
- ATP + 2'-Deoxy-5-hydroxymethylcytidine-5'-diphosphate <-> ADP + 2'-Deoxy-5-hydroxymethylcytidine-5'-triphosphate in the cytosol. ATP:2'-deoxy-5-hydroxymethylcytidine-5'-diphosphate phosphotransferase (EC 2.7.4.6), no gene assigned.
- ATP + UDP <-> ADP + UTP in the cytosol. ATP:UDP phosphotransferase (EC 2.7.4.6), no gene assigned.
- H2O + UTP -> PPi + 2 H+ + UMP in the cytosol. Uridine triphosphate pyrophosphohydrolase (EC 3.6.1.23, 3.6.1.9), encoded by QUHV01000002_1_37.
- H2O + FAD -> 2 H+ + AMP + FMN in the cytosol. FAD nucleotidohydrolase (EC 3.6.1.23, 3.6.1.9), encoded by QUHV01000002_1_37.
- H2O + UDP-glucose -> 2 H+ + UMP + Glucose-1-phosphate in the cytosol. UDP-glucose glucophosphohydrolase (EC 3.6.1.23, 3.6.1.9), encoded by QUHV01000002_1_37.
- ATP + GDP <-> ADP + GTP in the cytosol. ATP:GDP phosphotransferase (EC 2.7.4.6), no gene assigned.
- ATP + NDP <-> ADP + NTP in the cytosol. ATP:nucleoside-diphosphate phosphotransferase (EC 2.7.4.6), no gene assigned.
- H2O + GTP -> PPi + 2 H+ + GMP in the cytosol. GTP diphosphohydrolase (diphosphate-forming) (EC 3.6.1.23, 3.6.1.9), encoded by QUHV01000002_1_37.
- H2O + 3-phosphoadenylylsulfate -> 2 H+ + Adenosine 3-5-bisphosphate + Sulfate in the cytosol. 3'-phosphoadenylyl-sulfate sulfohydrolase (EC 3.6.1.23, 3.6.1.9), encoded by QUHV01000002_1_37.
- ATP + CDP <-> ADP + CTP in the cytosol. ATP:CDP phosphotransferase (EC 2.7.4.6), no gene assigned.
- ATP + IDP <-> ADP + ITP in the cytosol. ATP:IDP phosphotransferase (EC 2.7.4.6), no gene assigned.
- H2O + ITP -> PPi + 2 H+ + IMP in the cytosol. Inosine 5'-triphosphate pyrophosphohydrolase (EC 3.6.1.23, 3.6.1.9), encoded by QUHV01000002_1_37.
- ATP + dTDP <-> ADP + TTP in the cytosol. ATP:dTDP phosphotransferase (EC 2.7.4.6), no gene assigned.
- H2O + XTP -> PPi + 2 H+ + XMP in the cytosol. XTP pyrophosphohydrolase (EC 3.6.1.23, 3.6.1.9), encoded by QUHV01000002_1_37.
- H2O + Deamido-NAD -> 2 H+ + AMP + Nicotinate ribonucleotide in the cytosol. Deamino-NAD+ nucleotidohydrolase (EC 3.6.1.23, 3.6.1.9), encoded by QUHV01000002_1_37.
- H2O + Dephospho-CoA -> 2 H+ + AMP + Phosphopantetheine in the cytosol. Dephospho-CoA nucleotidohydrolase (EC 3.6.1.23, 3.6.1.9), encoded by QUHV01000002_1_37.
- ATP + dIDP <-> ADP + dITP in the cytosol. ATP:dIDP phosphotransferase (EC 2.7.4.6), no gene assigned.
- H2O + dITP -> PPi + 2 H+ + dIMP in the cytosol. 2'-Deoxyinosine-5'-triphosphate pyrophosphohydrolase (EC 3.6.1.23, 3.6.1.9), encoded by QUHV01000002_1_37.
- H2O + Dinucleotide -> 2 Mononucleotide in the cytosol. Dinucleotide nucleotidohydrolase (EC 3.6.1.23, 3.6.1.9), encoded by QUHV01000002_1_37.
- H2O + 6-Thioinosine-5'-triphosphate -> PPi + H+ + 6-Thioinosine 5'-monophosphate in the cytosol. inosine triphosphate pyrophosphatase (EC 3.6.1.23, 3.6.1.9), encoded by QUHV01000002_1_37.
- ATP + dADP <-> ADP + dATP in the cytosol. ATP:dADP phosphotransferase (EC 2.7.4.6), no gene assigned.
- H2O + dGTP -> PPi + 2 H+ + dGMP in the cytosol. 2'-Deoxyguanosine 5'-triphosphate diphosphohydrolase (EC 3.6.1.23, 3.6.1.9), encoded by QUHV01000002_1_37.
- ATP + dGDP <-> ADP + dGTP in the cytosol. ATP:dGDP phosphotransferase (EC 2.7.4.6), no gene assigned.
- H2O + dUTP -> PPi + 2 H+ + dUMP in the cytosol. dUTP nucleotidohydrolase (EC 3.6.1.23, 3.6.1.9), encoded by QUHV01000002_1_37.
- ATP + dCDP <-> ADP + dCTP in the cytosol. ATP:dCDP phosphotransferase (EC 2.7.4.6), no gene assigned.
- ATP + dUDP <-> ADP + dUTP in the cytosol. ATP:dUDP phosphotransferase (EC 2.7.4.6), no gene assigned.
- ADP + trdrd -> H2O + dADP + trdox in the cytosol. 2'-Deoxyadenosine 5'-diphosphate:oxidized-thioredoxin 2'-oxidoreductase (EC 1.17.4.1), encoded by QUHV01000001_1_64 and QUHV01000001_1_65.
- H2O + trdox + 2'-Deoxyribonucleoside diphosphate <-> trdrd + Ribonucleoside diphosphate in the cytosol. 2'-Deoxyribonucleoside diphosphate:oxidized-thioredoxin 2'-oxidoreductase (EC 1.17.4.1), encoded by QUHV01000001_1_64 and QUHV01000001_1_65.
- GDP + trdrd -> H2O + dGDP + trdox in the cytosol. 2'-Deoxyguanosine 5'-diphosphate:oxidized-thioredoxin 2'-oxidoreductase (EC 1.17.4.1), encoded by QUHV01000001_1_64 and QUHV01000001_1_65.
- UDP + trdrd -> H2O + dUDP + trdox in the cytosol. 2'-Deoxyuridine 5'-diphosphate:oxidized-thioredoxin 2'-oxidoreductase (EC 1.17.4.1), encoded by QUHV01000001_1_64 and QUHV01000001_1_65.
- CDP + trdrd -> H2O + dCDP + trdox in the cytosol. 2'-Deoxycytidine diphosphate:oxidized-thioredoxin 2'-oxidoreductase (EC 1.17.4.1), encoded by QUHV01000001_1_64 and QUHV01000001_1_65.